Path2Models BMID000000142336: Isoquinoline alkaloid biosynthesis
Organism: Anaerobaculum mobile (strain ATCC BAA-54 / DSM 13181 / NGA)
2 reactions and 3 genes.
The model assigns no subsystems; reactions are grouped by the KEGG pathway of their KEGG reaction, so a group may be only a fragment of its pathway. Arrows are two-way because the pipeline did not curate directions.

1. L-tyrosine:2-oxoglutarate aminotransferase, EC 2.6.1.1, 2.6.1.5, 2.6.1.57, 2.6.1.9
   2-oxoglutarate + L-tyrosine zwitterion <-> 3-(4-hydroxyphenyl)pyruvate + L-glutamate  (intracellular)
   Genes: Anamo_1416 or Anamo_0762 or Anamo_0834

2. L-Tyrosine:oxygen oxidoreductase (deaminating), EC 1.4.3.2
   H(+) + H2O + dioxygen + L-tyrosine zwitterion <-> H(+) + NH4(+) + 3-(4-hydroxyphenyl)pyruvate + hydrogen peroxide  (intracellular)
   Genes: Anamo_0762 or Anamo_0834 or Anamo_1416